Riboflavin metabolism in Lactiplantibacillus fabifermentans T30PCM01
Subsystem of Lactobacillus fabifermentans T30PCM01 (Tjmoutinho/Lactobacillus), a genome-scale metabolic model of Lactiplantibacillus fabifermentans T30PCM01. It holds 8 reactions and 5 genes.
The model file names no subsystems; reactions are grouped by the subsystem or pathway that their identifiers have in BiGG, VMH, KEGG or MetaCyc, so a group may be only a fragment of its pathway.

1. D-ribulose 5-phosphate formate-lyase (L-3,4-dihydroxybutan-2-one 4-phosphate-forming), EC 4.1.99.12
   D-Ribulose5-phosphate => Formate + H+ + 3-4-dihydroxy-2-butanone4-phosphate  (cytosol)
   Genes: 1400520_._3_._peg_._3130 and 1400520_._3_._peg_._3130

2. 5-amino-6-(D-ribitylamino)uracil butanedionetransferase, EC 2.5.1.78
   4--1-D-Ribitylamino-5-aminouracil + 3-4-dihydroxy-2-butanone4-phosphate <=> 2 H2O + Phosphate + H+ + 6-7-Dimethyl-8--1-D-ribityllumazine  (cytosol)
   Genes: 1400520_._3_._peg_._3131

3. 6,7-Dimethyl-8-(1-D-ribityl)lumazine:6,7-dimethyl-8-(1-D-ribityl)lumazine 2,3-butanediyltransferase, EC 2.5.1.9
   H+ + 2 6-7-Dimethyl-8--1-D-ribityllumazine => Riboflavin + 4--1-D-Ribitylamino-5-aminouracil  (cytosol)
   Genes: 1400520_._3_._peg_._3129

4. ATP:riboflavin 5'-phosphotransferase, EC 2.7.1.26
   ATP + Riboflavin <=> ADP + FMN + H+  (cytosol)
   Genes: 1400520_._3_._peg_._1700 and 1400520_._3_._peg_._1700

5. ATP:FMN adenylyltransferase, EC 2.7.7.2
   ATP + FMN => PPi + FAD  (cytosol)
   Genes: 1400520_._3_._peg_._1700 and 1400520_._3_._peg_._1700

6. GTP 7,8-8,9-dihydrolase (diphosphate-forming), EC 3.5.4.25
   3 H2O + GTP => PPi + Formate + 3 H+ + 2,5-Diamino-6-(5'-phosphoribosylamino)-4-pyrimidineone  (cytosol)
   Genes: 1400520_._3_._peg_._3130

7. 2,5-Diamino-6-hydroxy-4-(5-phosphoribosylamino)-pyrimidine 2-aminohydrolase, EC 3.5.4.26
   H2O + H+ + 2,5-Diamino-6-(5'-phosphoribosylamino)-4-pyrimidineone => NH3 + 5-Amino-6--5-phosphoribosylaminouracil  (cytosol)
   Genes: 1400520_._3_._peg_._3128 and 1400520_._3_._peg_._3128

8. 5-amino-6-(5-phosphoribitylamino)uracil:NADP+ 1'-oxidoreductase, EC 1.1.1.193
   NADP + 5-Amino-6--5-phosphoribitylaminouracil <=> NADPH + H+ + 5-Amino-6--5-phosphoribosylaminouracil  (cytosol)
   Genes: 1400520_._3_._peg_._3128 or 1400520_._3_._peg_._3128

Genes: 1400520_._3_._peg_._3130, 1400520_._3_._peg_._1700, 1400520_._3_._peg_._3131, 1400520_._3_._peg_._3129, 1400520_._3_._peg_._3128